Organism: Citrobacter amalonaticus Y19
Category: Metabolite Pathway / Metabolic
Propagated by homology from SMP0001778

Summary
Phospholipids are membrane components in E. coli. The major phospholipids of E. coli are phosphatidylethanolamine, phosphatidylglycerol, and cardiolipin. All phospholipids contain sn-glycerol-3-phosphate esterified with fatty acids at the sn-1 and sn-2 positions. The reaction starts from a glycerone phosphate (dihydroxyacetone phosphate) produced in glycolysis. The glycerone phosphate is transformed into an sn-glycerol 3-phosphate (glycerol 3 phosphate) by NADPH-driven glycerol-3-phosphate dehydrogenase. sn-Glycerol 3-phosphate is transformed to a 1-acyl-sn-glycerol 3-phosphate (lysophosphatidic acid). This can be achieved by an sn-glycerol-3-phosphate acyltransferase that interacts either with a long-chain acyl-CoA or with an acyl-[acp]. The 1-acyl-sn-glycerol 3-phosphate is transformed into a 1,2-diacyl-sn-glycerol 3-phosphate (phosphatidic acid) through a 1-acylglycerol-3-phosphate O-acyltransferase. This compound is then converted into a CPD-diacylglycerol through a CTP phosphatidate cytididyltransferase. CPD-diacylglycerol can be transformed either into an L-1-phosphatidylserine or an L-1-phosphatidylglycerol-phosphate through a phosphatidylserine synthase or a phosphatidylglycerophosphate synthase, respectively. The L-1-phosphatidylserine transforms into L-1-phosphatidylethanolamine through a phosphatidylserine decarboxylase. On the other hand, L-1-phosphatidylglycerol-phosphate gets transformed into an L-1-phosphatidyl-glycerol through a phosphatidylglycerophosphatase. These 2 products combine to produce a cardiolipin and an ethanolamine. The L-1 phosphatidyl-glycerol can also interact with cardiolipin synthase resulting in a glycerol and a cardiolipin.

Pathway: Phospholipid Biosynthesis CL(10:0/19:1(9Z)/10:0/19:1(9Z)) (SMP0560561)